Pathway: Biosynthesis of nucleotide sugars - Planococcus sp. MB-3u-03
KEGG pathway plx01250
Organism: Planococcus sp. MB-3u-03 (Prokaryotes > Bacteria > Bacilli > Planococcus)
Genes are placed on KEGG's reference pathway by orthology. The organism may not use every step.
Class: Pathway map

## UDP-MurNAc biosynthesis, Fru-6P => UDP-MurNAc (module M00995, complete in this genome)
Step 1: D-Fructose 6-phosphate => D-Glucosamine 6-phosphate. L-Glutamine + D-Fructose 6-phosphate <=> L-Glutamate + D-Glucosamine 6-phosphate (R00768, EC 2.6.1.16). Catalysed by glutamine---fructose-6-phosphate transaminase (isomerizing): glmS (CW734_02130).
Step 2: D-Glucosamine 6-phosphate => alpha-D-Glucosamine 1-phosphate. alpha-D-Glucosamine 1-phosphate <=> D-Glucosamine 6-phosphate (R02060, EC 5.4.2.10). Catalysed by phosphoglucosamine mutase: CW734_02125.
Step 3: alpha-D-Glucosamine 1-phosphate => N-Acetyl-alpha-D-glucosamine 1-phosphate. Acetyl-CoA + alpha-D-Glucosamine 1-phosphate <=> CoA + N-Acetyl-alpha-D-glucosamine 1-phosphate (R05332, EC 2.3.1.157). Catalysed by bifunctional UDP-N-acetylglucosamine pyrophosphorylase / glucosamine-1-phosphate N-acetyltransferase: glmU (CW734_01435).
Step 4: N-Acetyl-alpha-D-glucosamine 1-phosphate => UDP-N-acetyl-alpha-D-glucosamine. UTP + N-Acetyl-alpha-D-glucosamine 1-phosphate <=> Diphosphate + UDP-N-acetyl-alpha-D-glucosamine (R00416, EC 2.7.7.23). Catalysed by bifunctional UDP-N-acetylglucosamine pyrophosphorylase / glucosamine-1-phosphate N-acetyltransferase: glmU.
Step 5: UDP-N-acetyl-alpha-D-glucosamine => UDP-N-acetyl-3-(1-carboxyvinyl)-D-glucosamine. Phosphoenolpyruvate + UDP-N-acetyl-alpha-D-glucosamine <=> UDP-N-acetyl-3-(1-carboxyvinyl)-D-glucosamine + Orthophosphate (R00660, EC 2.5.1.7). Catalysed by UDP-N-acetylglucosamine 1-carboxyvinyltransferase: murA (CW734_14205), CW734_14335.
Step 6: UDP-N-acetyl-3-(1-carboxyvinyl)-D-glucosamine => UDP-N-acetylmuramate. UDP-N-acetylmuramate + NAD+ <=> UDP-N-acetyl-3-(1-carboxyvinyl)-D-glucosamine + NADH + H+ (R03191, EC 1.3.1.98). Catalysed by UDP-N-acetylmuramate dehydrogenase: CW734_03610. Alternatively: UDP-N-acetylmuramate + NADP+ <=> UDP-N-acetyl-3-(1-carboxyvinyl)-D-glucosamine + NADPH + H+ (R03192, EC 1.3.1.98). Catalysed by UDP-N-acetylmuramate dehydrogenase: CW734_03610.

## UDP-Glc biosynthesis, Glc => UDP-Glc (module M00549, complete in this genome)
Step 1: alpha-D-Glucose => alpha-D-Glucose 6-phosphate. ATP + alpha-D-Glucose <=> ADP + alpha-D-Glucose 6-phosphate (R01786, EC 2.7.1.2). Catalysed by glucokinase: CW734_05845.
Step 2: alpha-D-Glucose 6-phosphate => D-Glucose 1-phosphate. D-Glucose 1-phosphate <=> alpha-D-Glucose 6-phosphate (R00959, EC 5.4.2.2). Catalysed by phosphoglucomutase: CW734_06610.
Step 3: D-Glucose 1-phosphate => UDP-glucose. UTP + D-Glucose 1-phosphate <=> Diphosphate + UDP-glucose (R00289, EC 2.7.7.9). Catalysed by UTP--glucose-1-phosphate uridylyltransferase: galU (CW734_13005).

## UDP-Gal biosynthesis, Gal => UDP-Gal (module M00554, complete in this genome)
Step 1: alpha-D-Galactose => alpha-D-Galactose 1-phosphate. ATP + alpha-D-Galactose <=> ADP + alpha-D-Galactose 1-phosphate (R01092, EC 2.7.1.6). Catalysed by galactokinase: CW734_04940.
Step 2: alpha-D-Galactose 1-phosphate => UDP-alpha-D-galactose. UDP-glucose + alpha-D-Galactose 1-phosphate <=> D-Glucose 1-phosphate + UDP-alpha-D-galactose (R00955, EC 2.7.7.12). Catalysed by UDPglucose--hexose-1-phosphate uridylyltransferase: galT (CW734_04930).

## CDP-Abe biosynthesis, Glc-1P => CDP-Abe (module M01030, partly present)
Step 1: D-Glucose 1-phosphate => CDP-glucose. CTP + D-Glucose 1-phosphate <=> Diphosphate + CDP-glucose (R00956, EC 2.7.7.33). Catalysed by glucose-1-phosphate cytidylyltransferase: CW734_01150.
Step 2: CDP-glucose => CDP-4-dehydro-6-deoxy-D-glucose. CDP-glucose <=> CDP-4-dehydro-6-deoxy-D-glucose + H2O (R02426, EC 4.2.1.45). Catalysed by CDP-glucose 4,6-dehydratase: CW734_01145.
Step 3: CDP-4-dehydro-6-deoxy-D-glucose => CDP-4-dehydro-3,6-dideoxy-D-glucose. Reaction R03391 or R03392. No gene is listed for this step.
Step 4: CDP-4-dehydro-3,6-dideoxy-D-glucose => CDP-abequose. Reaction R08711. No gene is listed for this step.

## UDP-GalNAcA biosynthesis, UDP-GlcNAc => UDP-GalNAcA (module M01036, partly present)
Step 1: UDP-N-acetyl-alpha-D-glucosamine => UDP-N-acetyl-2-amino-2-deoxy-D-glucuronate. UDP-N-acetyl-alpha-D-glucosamine + 2 NAD+ + H2O <=> UDP-N-acetyl-2-amino-2-deoxy-D-glucuronate + 2 NADH + 2 H+ (R00421, EC 1.1.1.136). Catalysed by UDP-N-acetyl-D-glucosamine/UDP-N-acetyl-D-galactosamine dehydrogenase: CW734_13120.
Step 2: UDP-N-acetyl-2-amino-2-deoxy-D-glucuronate <=> UDP-N-acetyl-D-galactosaminuronic acid. Reaction R08706. No gene is listed for this step.
Step 3: From the substrate of step 1: UDP-N-acetyl-alpha-D-glucosamine <=> UDP-N-acetyl-D-galactosamine. Reaction R00418. No gene is listed for this step.
Step 4: UDP-N-acetyl-D-galactosamine => UDP-N-acetyl-D-galactosaminuronic acid. UDP-N-acetyl-D-galactosamine + 2 NAD+ + H2O <=> UDP-N-acetyl-D-galactosaminuronic acid + 2 NADH + 2 H+ (R06894, EC 1.1.1.-). Catalysed by UDP-N-acetyl-D-glucosamine/UDP-N-acetyl-D-galactosamine dehydrogenase: CW734_13120.

## Further reactions
- UDP-N-acetyl-alpha-D-glucosamine => UDP-2-acetamido-4-dehydro-2,6-dideoxyglucose. UDP-N-acetyl-alpha-D-glucosamine <=> UDP-2-acetamido-4-dehydro-2,6-dideoxyglucose + H2O (R10266, EC 4.2.1.135). Catalysed by UDP-N-acetylglucosamine 4,6-dehydratase: CW734_12885.
- dTDP-glucose => dTDP-4-oxo-6-deoxy-D-glucose. dTDP-glucose <=> dTDP-4-oxo-6-deoxy-D-glucose + H2O (R06513, EC 4.2.1.46). Catalysed by dTDP-glucose 4,6-dehydratase: CW734_13590.
- UDP-N-acetyl-alpha-D-glucosamine <=> UDP-N-acetyl-D-mannosamine (R00420, EC 5.1.3.14). Catalysed by UDP-N-acetylglucosamine 2-epimerase (non-hydrolysing): CW734_14265.
- UDP-glucose <=> UDP-alpha-D-galactose (R00291, EC 5.1.3.2). Catalysed by UDP-glucose 4-epimerase: galE (CW734_04935), galE (CW734_13510).
- D-Glucose 1-phosphate => ADP-glucose. ATP + D-Glucose 1-phosphate <=> Diphosphate + ADP-glucose (R00948, EC 2.7.7.27). Catalysed by glucose-1-phosphate adenylyltransferase: CW734_02785, CW734_02790.
- alpha-D-Glucose 6-phosphate <=> D-Fructose 6-phosphate (R13199, EC 5.3.1.9). Catalysed by glucose-6-phosphate isomerase: CW734_05875, CW734_09525.
- D-Fructose => D-Fructose 6-phosphate. ATP + D-Fructose <=> ADP + D-Fructose 6-phosphate (R00760, EC 2.7.1.4). Catalysed by fructokinase: CW734_13825, CW734_15400, CW734_15535.

## Modules complete in this genome
- UDP-Glc biosynthesis, Glc => UDP-Glc (M00549)
- UDP-Gal biosynthesis, Gal => UDP-Gal (M00554)
- UDP-GlcNAc biosynthesis, prokaryotes, Fru-6P => UDP-GlcNAc (M00909)
- UDP-MurNAc biosynthesis, Fru-6P => UDP-MurNAc (M00995)
